One subsystem of AGORA2 Shigella flexneri 4343 70, a genome-scale metabolic model of Shigella flexneri 4343 70, version 2.01: 30 reactions and 19 genes.

reaction | equation | compartment | EC | gene rule | PMID
3-deoxy-D-manno-octulosonic-acid 8-phosphate synthease, reversible | D-Arabinose 5-phosphate + H2O + Phosphoenolpyruvate ⇌ 3-Deoxy-D-manno-octulosonate 8-phosphate + phosphate | cytosol | 2.5.1.55 | SF434370_RS12685 | -
3-deoxy-manno-octulosonate-8-phosphatase | H2O + 3-Deoxy-D-manno-octulosonate 8-phosphate → 3-Deoxy-D-manno-2-octulosonate + phosphate | cytosol | 3.1.3.45 | SF434370_RS05355 | -
3-deoxy-manno-octulosonate cytidylyltransferase | CTP + 3-Deoxy-D-manno-2-octulosonate → CMP-3-deoxy-D-manno-octulosonate + Diphosphate | cytosol | 2.7.7.38 | SF434370_RS14185 | -
3-deoxy-D-manno-octulosonic acid transferase | CMP-3-deoxy-D-manno-octulosonate + KDO-lipid IV(A) ⇌ CMP + H+ + KDO(2)-lipid IV(A) | cytosol | 2.4.99.13 | - | -
Endotoxin Synthesis (lauroyl transferase) | Dodecanoyl-ACP (n-C12:0ACP) + KDO(2)-lipid IV(A) → acyl carrier protein + KDO(2)-lipid IV(A) with laurate | cytosol | 2.3.1.- | SF434370_RS08855 or SF434370_RS10790 or SF434370_RS13420 | -
Endotoxin Synthesis (myristoyl transferase) | KDO(2)-lipid IV(A) with laurate + Myristoyl-ACP (n-C14:0ACP) → acyl carrier protein + KDO(2)-lipid (A) | cytosol | 2.3.1.- | - | -
heptosyltransferase I (LPS core synthesis) | ADP-L-glycero-D-manno-heptose + KDO(2)-lipid (A) → ADP + H+ + heptosyl-kdo2-lipidA | cytosol | 2.4.1.- | SF434370_RS03430 | -
heptosyltransferase II (LPS core synthesis) | ADP-L-glycero-D-manno-heptose + heptosyl-kdo2-lipidA → ADP + H+ + heptosyl-heptosyl-kdo2-lipidA | cytosol | 2.4.1.- | SF434370_RS03435 | -
LPS heptose kinase I (LPS core synthesis) | ATP + heptosyl-heptosyl-kdo2-lipidA → ADP + H+ + phospho-heptosyl-heptosyl-kdo2-lipidA | cytosol | 2.7.1.166 | SF434370_RS03410 | -
heptosyltransferase III (LPS core synthesis) | ADP-L-glycero-D-manno-heptose + phospho-heptosyl-heptosyl-kdo2-lipidA → ADP + H+ + heptosyl-phospho-heptosyl-heptosyl-kdo2-lipidA | cytosol | 2.4.1.- | SF434370_RS03400 | -
LPS heptose kinase II (LPS core synthesis) | ATP + heptosyl-phospho-heptosyl-heptosyl-kdo2-lipidA → ADP + H+ + phospho-heptosyl-phospho-heptosyl-heptosyl-kdo2-lipidA | cytosol | 2.7.1.167 | - | -
3-deoxy-D-manno-octulosonic acid transferase III (LPS core biosynthesis) | CMP-3-deoxy-D-manno-octulosonate + phospho-heptosyl-phospho-heptosyl-heptosyl-kdo2-lipidA → CMP + H+ + kdo-phospho-heptosyl-phospho-heptosyl-heptosyl-kdo2-lipidA | cytosol | 2.4.99.12 | - | -
rhamnosyltransferase I (LPS core biosynthesis) | dTDP-L-rhamnose + kdo-phospho-heptosyl-phospho-heptosyl-heptosyl-kdo2-lipidA → dTDP + H+ + inner core oligosaccharide lipid A (E coli) | cytosol | 2.4.1.- | - | -
glucosyltransferase I (LPS core synthesis) | inner core oligosaccharide lipid A (E coli) + UDPglucose → glucosyl-inner core oligosaccharide lipid A + H+ + UDP | cytosol | 2.4.1.- | SF434370_RS03405 | -
galactosyltransferase I (LPS core synthesis) | glucosyl-inner core oligosaccharide lipid A + UDPglucose → galactosyl-glucosyl-inner core oligosaccharide lipid A + H+ + UDP | cytosol | 2.4.1.- | - | -
glucosyltransferase II (LPS core synthesis) | galactosyl-glucosyl-inner core oligosaccharide lipid A + UDPglucose → glucosyl-galactosyl-glucosyl-inner core oligosaccharide lipid A + H+ + UDP | cytosol | 2.4.1.- | - | -
glucosyltransferase III (LPS core synthesis) | glucosyl-galactosyl-glucosyl-inner core oligosaccharide lipid A + UDPglucose → glucosyl-glucosyl-galactosyl-glucosyl-inner core oligosaccharide lipid A + H+ + UDP | cytosol | 2.4.1.- | SF434370_RS03415 | -
heptosyltransferase IV (LPS core synthesis) | ADP-L-glycero-D-manno-heptose + glucosyl-glucosyl-galactosyl-glucosyl-inner core oligosaccharide lipid A → ADP + core oligosaccharide lipid A + H+ | cytosol | 2.4.1.56 | SF434370_RS03420 | -
3-deoxy-D-manno-octulosonic acid transferase | CMP-3-deoxy-D-manno-octulosonate + 2,3,23-Tetrakis(beta-hydroxymyristoyl)-D-glucosaminyl-1,6-beta-D-glucosamine 1,4-bisphosphate → CMP + H+ + KDO-lipid IV(A) | cytosol | 2.4.99.12 | - | -
sedoheptulose 7-phosphate isomerase (reversible) | Sedoheptulose 7-phosphate ⇌ D-Glycero-D-manno-heptose 7-phosphate | cytosol | 5.3.1.- | - | -
D-glycero-D-manno-heptose 7-phosphate kinase | ATP + D-Glycero-D-manno-heptose 7-phosphate → ADP + D-Glycero-D-manno-heptose 1,7-bisphosphate + H+ | cytosol | 2.7.1.167, 2.7.7.70 | - | -
D-glycero-D-manno-heptose 1,7-bisphosphate phosphatase | D-Glycero-D-manno-heptose 1,7-bisphosphate + H2O → D-Glycero-D-manno-heptose 1-phosphate + phosphate | cytosol | 3.1.3.82, 3.1.3.83 | - | -
D-glycero-D-manno-hepose 1-phosphate adenyltransferase | ATP + D-Glycero-D-manno-heptose 1-phosphate + H+ → ADP-D-glycero-D-manno-heptose + Diphosphate | cytosol | 2.7.1.167, 2.7.7.70 | - | -
ADP-D-glycero-D-manno-heptose epimerase | ADP-D-glycero-D-manno-heptose → ADP-L-glycero-D-manno-heptose | cytosol | 5.1.3.20 | SF434370_RS03440 | -
dTDP-4-dehydrorhamnose reductase, reversible | dTDP-4-dehydro-6-deoxy-L-mannose(2-) + H+ + NADPH ⇌ dTDP-L-rhamnose + NADP+ | cytosol | 1.1.1.133 | - | -
UDP-3-O-acetylglucosamine deacetylase | H2O + UDP-3-O-(3-hydroxytetradecanoyl)-N-acetylglucosamine → Acetate + UDP-3-O-(3-hydroxytetradecanoyl)-D-glucosamine | cytosol | 3.5.1.108 | SF434370_RS17825 | -
UDP-3-O-(3-hydroxymyristoyl)glucosamine acyltransferase | (R)-3-Hydroxytetradecanoyl-[acyl-carrier protein] + UDP-3-O-(3-hydroxytetradecanoyl)-D-glucosamine → acyl carrier protein + H+ + UDP-2,3-bis(3-hydroxytetradecanoyl)glucosamine | cytosol | 2.3.1.191 | SF434370_RS17475 | -
Lipid A disaccaride synthase | 2,3-Bis(3-hydroxytetradecanoyl)-beta-D-glucosaminyl 1-phosphate + UDP-2,3-bis(3-hydroxytetradecanoyl)glucosamine → H+ + Lipid A Disaccharide + UDP | cytosol | 2.4.1.182 | SF434370_RS17460 | -
Tetraacyldisaccharide 4kinase | ATP + Lipid A Disaccharide → ADP + H+ + 2,3,23-Tetrakis(beta-hydroxymyristoyl)-D-glucosaminyl-1,6-beta-D-glucosamine 1,4-bisphosphate | cytosol | 2.7.1.130 | SF434370_RS14200 | -
UDP-sugar hydrolase | H2O + UDP-2,3-bis(3-hydroxytetradecanoyl)glucosamine → 2 H+ + 2,3-Bis(3-hydroxytetradecanoyl)-beta-D-glucosaminyl 1-phosphate + UMP | cytosol | 3.6.1.45 | SF434370_RS16240 | -

Genes: SF434370_RS03440, SF434370_RS08855, SF434370_RS10790, SF434370_RS13420, SF434370_RS03405, SF434370_RS03415, SF434370_RS03410, SF434370_RS03430, SF434370_RS03435, SF434370_RS03400, SF434370_RS03420, SF434370_RS14185, SF434370_RS05355, SF434370_RS12685, SF434370_RS17460, SF434370_RS14200, SF434370_RS17475, SF434370_RS17825, SF434370_RS16240

Subsystem: Lipopolysaccharide biosynthesis